One subsystem of EMBL GEMs bacterium LF 3, a genome-scale metabolic model of bacterium LF 3: 37 reactions and 18 genes.
The model file names no subsystems; reactions are grouped by the subsystem or pathway that their identifiers have in BiGG, VMH, KEGG or MetaCyc, so a group may be only a fragment of its pathway.

reaction | equation | compartment | EC | gene rule | PMID
1,2 diacylglycerol transport via flipping (periplasm to cytoplasm, n-C12:0) | 1,2-Diacyl-sn-glycerol (didodecanoyl, n-C12:0) [periplasm] -> 1,2-Diacyl-sn-glycerol (didodecanoyl, n-C12:0) [cytosol] | several | - | - | -
1,4-alpha-D-glucan transport via ABC system (periplasm) | ATP [cytosol] + H2O [cytosol] + 1,4-alpha-D-glucan [periplasm] -> 1,4-alpha-D-glucan [cytosol] + ADP [cytosol] + H+ [cytosol] + Phosphate [cytosol] | several | - | - | -
2-Acyl-sn-glycero-3-phosphatidate (n-C12:0) transporter via facilitated diffusion (periplasm) | 2-dodecanoyl-sn-glycerol 3-phosphate [periplasm] -> 2-dodecanoyl-sn-glycerol 3-phosphate [cytosol] | several | - | - | -
2-Acyl-sn-glycero-3-phosphoethanolamine (n-C12:0) transporter via facilitated diffusion (periplasm) | 2-Acyl-sn-glycero-3-phosphoethanolamine (n-C12:0) [periplasm] -> 2-Acyl-sn-glycero-3-phosphoethanolamine (n-C12:0) [cytosol] | several | - | - | -
2-Acyl-sn-glycero-3-phosphoethanolamine (n-C14:0) transporter via facilitated diffusion (periplasm) | 2-Acyl-sn-glycero-3-phosphoethanolamine (n-C14:0) [periplasm] -> 2-Acyl-sn-glycero-3-phosphoethanolamine (n-C14:0) [cytosol] | several | - | - | -
2-Acyl-sn-glycero-3-phosphoethanolamine (n-C16:0) transporter via facilitated diffusion (periplasm) | 2-Acyl-sn-glycero-3-phosphoethanolamine (n-C16:0) [periplasm] -> 2-Acyl-sn-glycero-3-phosphoethanolamine (n-C16:0) [cytosol] | several | - | - | -
2-Acyl-sn-glycero-3-phosphoethanolamine (n-C16:1) transporter via facilitated diffusion (periplasm) | 2-Acyl-sn-glycero-3-phosphoethanolamine (n-C16:1) [periplasm] -> 2-Acyl-sn-glycero-3-phosphoethanolamine (n-C16:1) [cytosol] | several | - | - | -
2-Acyl-sn-glycero-3-phosphoethanolamine (n-C18:0) transporter via facilitated diffusion (periplasm) | 2-Acyl-sn-glycero-3-phosphoethanolamine (n-C18:0) [periplasm] -> 2-Acyl-sn-glycero-3-phosphoethanolamine (n-C18:0) [cytosol] | several | - | - | -
2-Acyl-sn-glycero-3-phosphoethanolamine (n-C18:1) transporter via facilitated diffusion (periplasm) | 2-Acyl-sn-glycero-3-phosphoethanolamine (n-C18:1) [periplasm] -> 2-Acyl-sn-glycero-3-phosphoethanolamine (n-C18:1) [cytosol] | several | - | - | -
2-Acyl-sn-glycero-3-phosphoglycerol (n-C14:0) transporter via facilitated diffusion (periplasm) | 2-Acyl-sn-glycero-3-phosphoglycerol (n-C14:0) [periplasm] -> 2-Acyl-sn-glycero-3-phosphoglycerol (n-C14:0) [cytosol] | several | - | - | -
4 hydroxyphenylacetate transport in via proton symport periplasm | H+ [periplasm] + 4-Hydroxyphenylacetate [periplasm] -> H+ [cytosol] + 4-Hydroxyphenylacetate [cytosol] | several | - | WP_032089599.1 | -
N-acetylmuramate transport via PEP:Pyr PTS (periplasm) | Phosphoenolpyruvate [cytosol] + N-Acetylmuramate [periplasm] -> N-acetylmuramate 6-phosphate [cytosol] + Pyruvate [cytosol] | several | - | - | -
L-asparagine reversible transport via proton symport (periplasm) | L-Asparagine [periplasm] + H+ [periplasm] <-> L-Asparagine [cytosol] + H+ [cytosol] | several | - | - | -
L-aspartate transport in via proton symport (periplasm) | L-Aspartate [periplasm] + H+ [periplasm] -> L-Aspartate [cytosol] + H+ [cytosol] | several | - | WP_022002979.1 | -
Cellobiose transport via PEPPyr PTS | Phosphoenolpyruvate [cytosol] + Cellobiose [extracellular space] -> Pyruvate [cytosol] + 6pgg c [cytosol] | several | - | (WP_022000971.1 and WP_032089913.1 and WP_032091753.1) or (WP_022002421.1 and WP_032089913.1 and WP_032091044.1 and WP_032091553.1 and WP_032091753.1) | -
L-cysteine export via ABC system (cytoplasm to periplasm) | ATP [cytosol] + L-Cysteine [cytosol] + H2O [cytosol] -> ADP [cytosol] + H+ [cytosol] + Phosphate [cytosol] + L-Cysteine [periplasm] | several | 3.6.3.21 | WP_081918878.1 and WP_081919078.1 | -
D-arabinose transport via proton antiport (periplasm) | H+ [periplasm] + D Arabinose [cytosol] -> H+ [cytosol] + D Arabinose [periplasm] | several | - | WP_032091046.1 | -
Formaldehyde transport via diffusion (periplasm) | Formaldehyde [periplasm] <-> Formaldehyde [cytosol] | several | - | none (spontaneous) | -
Enterochelin transport2 via ABC system periplasm | ATP [cytosol] + Enterochelin [cytosol] + H2O [cytosol] -> ADP [cytosol] + H+ [cytosol] + Phosphate [cytosol] + Enterochelin [periplasm] | several | - | WP_081918878.1 | -
L-glutamate transport via proton symport, reversible (periplasm) | L-Glutamate [periplasm] + H+ [periplasm] <-> L-Glutamate [cytosol] + H+ [cytosol] | several | - | WP_022002979.1 | -
Glycerol transport via channel (periplasm) | Glycerol [cytosol] <-> Glycerol [periplasm] | several | - | none (spontaneous) | -
H2O transport via diffusion (periplasm) | H2O [periplasm] <-> H2O [cytosol] | several | - | none (spontaneous) | -
Phosphatidate transport via ABC system (n-C12:0, periplasm) | ATP [cytosol] + H2O [cytosol] + 1,2-didodecanoyl-sn-glycerol 3-phosphate [cytosol] -> ADP [cytosol] + H+ [cytosol] + Phosphate [cytosol] + 1,2-didodecanoyl-sn-glycerol 3-phosphate [periplasm] | several | - | WP_032091315.1 or WP_032091329.1 | -
Phosphatidylethanolamine transport via ABC system (n-C12:0, periplasm) | ATP [cytosol] + H2O [cytosol] + Phosphatidylethanolamine (didodecanoyl, n-C12:0) [cytosol] -> ADP [cytosol] + H+ [cytosol] + Phosphate [cytosol] + Phosphatidylethanolamine (didodecanoyl, n-C12:0) [periplasm] | several | - | WP_032089591.1 or WP_032091315.1 or WP_032091329.1 | -
Phosphatidylethanolamine transport via ABC system (n-C14:0, periplasm) | ATP [cytosol] + H2O [cytosol] + Phosphatidylethanolamine (ditetradecanoyl, n-C14:0) [cytosol] -> ADP [cytosol] + H+ [cytosol] + Phosphate [cytosol] + Phosphatidylethanolamine (ditetradecanoyl, n-C14:0) [periplasm] | several | - | WP_032091315.1 or WP_032091329.1 | -
Phosphatidylethanolamine transport via ABC system (n-C16:0, periplasm) | ATP [cytosol] + H2O [cytosol] + Phosphatidylethanolamine (dihexadecanoyl, n-C16:0) [cytosol] -> ADP [cytosol] + H+ [cytosol] + Phosphate [cytosol] + Phosphatidylethanolamine (dihexadecanoyl, n-C16:0) [periplasm] | several | - | WP_032089591.1 or WP_032091315.1 or WP_032091329.1 | -
Phosphatidylethanolamine transport via ABC system (n-C16:1, periplasm) | ATP [cytosol] + H2O [cytosol] + Phosphatidylethanolamine (dihexadec-9enoyl, n-C16:1) [cytosol] -> ADP [cytosol] + H+ [cytosol] + Phosphate [cytosol] + Phosphatidylethanolamine (dihexadec-9enoyl, n-C16:1) [periplasm] | several | - | WP_032089591.1 or WP_032091315.1 or WP_032091329.1 | -
Phosphatidylethanolamine transport via ABC system (n-C18:0, periplasm) | ATP [cytosol] + H2O [cytosol] + Phosphatidylethanolamine (dioctadecanoyl, n-C18:0) [cytosol] -> ADP [cytosol] + H+ [cytosol] + Phosphate [cytosol] + Phosphatidylethanolamine (dioctadecanoyl, n-C18:0) [periplasm] | several | - | WP_032089591.1 or WP_032091315.1 or WP_032091329.1 | -
Phosphatidylethanolamine transport via ABC system (n-C18:1, periplasm) | ATP [cytosol] + H2O [cytosol] + Phosphatidylethanolamine (dioctadec-11-enoyl, n-C18:1) [cytosol] -> ADP [cytosol] + H+ [cytosol] + Phosphate [cytosol] + Phosphatidylethanolamine (dioctadec-11-enoyl, n-C18:1) [periplasm] | several | - | WP_032089591.1 or WP_032091315.1 or WP_032091329.1 | -
Phosphatidylglycerol transport via ABC system (n-C12:0, periplasm) | ATP [cytosol] + H2O [cytosol] + Phosphatidylglycerol (didodecanoyl, n-C12:0) [cytosol] -> ADP [cytosol] + H+ [cytosol] + Phosphate [cytosol] + Phosphatidylglycerol (didodecanoyl, n-C12:0) [periplasm] | several | - | WP_032091315.1 or WP_032091329.1 | -
Phosphatidylglycerophosphate transport via ABC system (n-C12:0, periplasm) | ATP [cytosol] + H2O [cytosol] + Phosphatidylglycerophosphate (didodecanoyl, n-C12:0) [cytosol] -> ADP [cytosol] + H+ [cytosol] + Phosphate [cytosol] + Phosphatidylglycerophosphate (didodecanoyl, n-C12:0) [periplasm] | several | - | WP_032089591.1 or WP_032091315.1 or WP_032091329.1 | -
Phosphatidylglycerophosphate transport via ABC system (n-C14:0, periplasm) | ATP [cytosol] + H2O [cytosol] + Phosphatidylglycerophosphate (ditetradecanoyl, n-C14:0) [cytosol] -> ADP [cytosol] + H+ [cytosol] + Phosphate [cytosol] + Phosphatidylglycerophosphate (ditetradecanoyl, n-C14:0) [periplasm] | several | - | WP_032091315.1 or WP_032091329.1 | -
Putrescine transport via ABC system (periplasm) | ATP [cytosol] + H2O [cytosol] + Putrescine [periplasm] -> ADP [cytosol] + H+ [cytosol] + Phosphate [cytosol] + Putrescine [cytosol] | several | 3.6.3.31 | WP_096807538.1 | -
Salmochelin S4 transport via ABC system periplasm | ATP [cytosol] + H2O [cytosol] + Salmochelin-S4 [cytosol] -> ADP [cytosol] + H+ [cytosol] + Phosphate [cytosol] + Salmochelin-S4 [periplasm] | several | - | WP_081918878.1 | -
Salicin transport via PEPPyr  periplasm | Phosphoenolpyruvate [cytosol] + Salicin [periplasm] -> Pyruvate [cytosol] + Salicin 6-phosphate [cytosol] | several | - | WP_022000846.1 and WP_032089600.1 and WP_032090695.1 | -
Glutathione export via ABC system (cytoplasm to periplasm) | ATP [cytosol] + Reduced glutathione [cytosol] + H2O [cytosol] -> ADP [cytosol] + H+ [cytosol] + Phosphate [cytosol] + Reduced glutathione [periplasm] | several | - | WP_081918878.1 and WP_081919078.1 | -
Reduced glutathione via ABC system (periplasm) | ATP [cytosol] + H2O [cytosol] + Reduced glutathione [periplasm] -> ADP [cytosol] + Reduced glutathione [cytosol] + H+ [cytosol] + Phosphate [cytosol] | several | - | - | -

Subsystem: Transport, Inner Membrane